Glutathione metabolism in Ligilactobacillus pobuzihii E100301 = KCTC 13174
Subsystem of Lactobacillus pobuzihii E100301 = KCTC 13174 (Tjmoutinho/Lactobacillus), a genome-scale metabolic model of Ligilactobacillus pobuzihii E100301 = KCTC 13174. It holds 4 reactions and 7 genes.
The model file names no subsystems; reactions are grouped by the subsystem or pathway that their identifiers have in BiGG, VMH, KEGG or MetaCyc, so a group may be only a fragment of its pathway.

reaction | equation | compartment | EC | gene rule | PMID
Glutathione:hydrogen-peroxide oxidoreductase | H2O2 + 2 GSH => 2 H2O + Oxidized glutathione | cytosol | 1.11.1.9 | (1242253_._4_._peg_._1967 or 1242253_._4_._peg_._2104) or (1242253_._4_._peg_._1967 or 1242253_._4_._peg_._2104) | -
Thiosulfate:thiol sulfurtransferase | 2 GSH + H2S2O3 <=> H+ + Sulfite + Oxidized glutathione + H2S | cytosol | 2.8.1.3 | 1242253_._4_._peg_._1560 | -
glutathione gamma-glutamylaminopeptidase | H2O + GSH <=> L-Glutamate + Cys-Gly | cytosol | 2.3.2.2, 3.4.19.13 | 1242253_._4_._peg_._586 | -
L-cysteinylglycine dipeptidase | H2O + Cys-Gly <=> Glycine + L-Cysteine | cytosol | 3.4.11.1, 3.4.11.2, 3.4.11.23 | (1242253_._4_._peg_._1401 or 1242253_._4_._peg_._1941) or 1242253_._4_._peg_._261 | -